One subsystem of blankName (saracardoso/Metabolic_Models), a genome-scale metabolic model of Homo sapiens: 19 reactions and 16 genes.

reaction | equation | compartment | EC | gene rule | PMID
MAR03275 | FAD + linoleoyl-CoA → FADH2 + trans,cis,cis-2,9,12-octadecatrienoyl-CoA | mitochondria | 1.3.8.7, 1.3.8.8, 1.3.8.9, 1.3.99.- | ACADVL or ACADL or ACADM or ACAD9 | 8973539, 10407780, 11356167
MAR03277 | H2O + trans,cis,cis-2,9,12-octadecatrienoyl-CoA → (3S)-3-hydroxylinoleoyl-CoA | mitochondria | 4.2.1.17 | HADHA and EHHADH and ECHS1 | 9920399, 10407780, 7923814, 9568246
MAR03278 | (3S)-3-hydroxylinoleoyl-CoA + NAD+ → 3-oxolinoleoyl-CoA + H+ + NADH | mitochondria | 1.1.1.35, 1.1.1.211 | HSD17B10 and HADHA and HADH | 7846063
MAR03279 | 3-oxolinoleoyl-CoA + CoA → acetyl-CoA + cis,cis-palmito-7,10-dienoyl-CoA | mitochondria | 2.3.1.16, 1.1.1.211 | HADHA and HADHB and ACAA2 | 10407780, 9920399, 7923814, 9568246
MAR03280 | cis,cis-palmito-7,10-dienoyl-CoA + FAD → FADH2 + trans,cis,cis-2,7,10-hexadecatrienoyl-CoA | mitochondria | 1.3.8.7, 1.3.8.8, 1.3.8.9, 1.3.99.- | ACADVL or ACADL or ACADM or ACAD9 | 8973539, 10407780, 11356167
MAR03281 | H2O + trans,cis,cis-2,7,10-hexadecatrienoyl-CoA → (3S)-3-hydroxy-cis,cis-palmito-7,10-dienoyl-CoA | mitochondria | 4.2.1.17 | HADHA and EHHADH and ECHS1 | 9920399, 9568246, 7923814, 10407780, 7775433, 10407780
MAR03282 | (3S)-3-hydroxy-cis,cis-palmito-7,10-dienoyl-CoA + NAD+ → 3-oxo-cis,cis-7,10-hexadecadienoyl-CoA + H+ + NADH | mitochondria | 1.1.1.35, 1.1.1.211 | HSD17B10 and HADHA and HADH | 10407780, 7775433
MAR03283 | 3-oxo-cis,cis-7,10-hexadecadienoyl-CoA + CoA → acetyl-CoA + cis,cis-myristo-5,8-dienoyl-CoA | mitochondria | 2.3.1.16, 1.1.1.211 | HADHA and HADHB and ACAA2 | 10407780, 9568246, 7923814, 9920399, 7775433, 10407780
MAR03284 | cis,cis-myristo-5,8-dienoyl-CoA + FAD → FADH2 + trans-2-cis,cis-5,8-tetradecatrienoyl-CoA | mitochondria | 1.3.8.7, 1.3.8.8, 1.3.8.9, 1.3.99.- | ACADVL or ACADL or ACADM or ACAD9 | 8973539, 10407780, 11356167
MAR03285 | H2O + trans-2-cis,cis-5,8-tetradecatrienoyl-CoA → 3(S)-hydroxy-(5Z,8Z)-tetradecadienoyl-CoA | mitochondria | 4.2.1.17 | HADHA and EHHADH and ECHS1 | -
MAR03286 | 3(S)-hydroxy-(5Z,8Z)-tetradecadienoyl-CoA + NAD+ → 3-oxo-cis,cis-5,8-tetradecadienoyl-CoA + H+ + NADH | mitochondria | 1.1.1.35, 1.1.1.211 | HSD17B10 and HADHA and HADH | -
MAR03287 | 3-oxo-cis,cis-5,8-tetradecadienoyl-CoA + CoA → acetyl-CoA + cis,cis-3,6-dodecadienoyl-CoA | mitochondria | 2.3.1.16, 1.1.1.211 | HADHA and HADHB and ACAA2 | -
MAR03288 | cis,cis-3,6-dodecadienoyl-CoA → trans,cis-lauro-2,6-dienoyl-CoA | mitochondria | 5.3.3.8, 5.3.3.- | ECH1 or ECI1 or ECI2 or EHHADH | 10407780
MAR03290 | H2O + trans,cis-lauro-2,6-dienoyl-CoA → (3S)-3-hydroxydodec-cis-6-enoyl-CoA | mitochondria | 4.2.1.17 | HADHA and EHHADH and ECHS1 | 9920399, 10407780, 7923814, 9568246
MAR03292 | (3S)-3-hydroxydodec-cis-6-enoyl-CoA + NAD+ → 3-oxolaur-6-cis-enoyl-CoA + H+ + NADH | mitochondria | 1.1.1.35, 1.1.1.211 | HSD17B10 and HADHA and HADH | -
MAR03293 | 3-oxolaur-6-cis-enoyl-CoA + CoA → 4-cis-decenoyl-CoA + acetyl-CoA | mitochondria | 2.3.1.16, 1.1.1.211 | HADHA and HADHB and ACAA2 | 7923814, 9920399, 10407780, 9568246
MAR03294 | 4-cis-decenoyl-CoA + FAD → 2-trans-4-cis-decadienoyl-CoA + FADH2 | mitochondria | 1.3.8.7, 1.3.8.8, 1.3.8.9, 1.3.99.- | ACADVL or ACADL or ACADM or ACAD9 | 8973539, 10407780, 11356167
MAR03296 | 2-trans-4-cis-decadienoyl-CoA + H+ + NADH → NAD+ + trans-3-decenoyl-CoA | mitochondria | 1.3.1.34 | DECR1 or DECR2 | 7775433, 11356164 Closed in the default model.
MAR03298 | (2E)-decenoyl-CoA ⇌ trans-3-decenoyl-CoA | mitochondria | 5.3.3.8 | ECI1 or ECI2 | 11356164, 7775433

Genes: ACADVL, ACADL, ACADM, ACAD9, HADHA, EHHADH, ECHS1, HSD17B10, HADH, HADHB, ACAA2, ECH1, ECI1, ECI2, DECR1, DECR2

Subsystem: Beta oxidation of di-unsaturated fatty acids (n-6) (mitochondrial)